One subsystem of B_thetaiotaomicron_VPI5482 (cumbof/muODE), a genome-scale metabolic model of an organism or community that the file does not name: 11 reactions and 5 genes.

reaction | equation | compartment | EC | gene rule | PMID
alpha-D-Glucose 1-phosphate 1,6-phosphomutase | Glucose-1-phosphate <=> D-glucose-6-phosphate | cytosol | 5.4.2.2 | NC_004663_1_1586 | -
D-glucose-6-phosphate aldose-ketose-isomerase | D-glucose-6-phosphate <=> D-fructose-6-phosphate | cytosol | 5.3.1.9 | NC_004663_1_2180 or NC_004663_1_3311 or NC_004663_1_4212 | -
beta-D-Glucose 6-phosphate ketol-isomerase | beta-D-Glucose 6-phosphate <=> D-fructose-6-phosphate | cytosol | 5.3.1.9 | NC_004663_1_2180 or NC_004663_1_3311 or NC_004663_1_4212 | -
alpha-D-Glucose 6-phosphate ketol-isomerase | D-glucose-6-phosphate <=> beta-D-Glucose 6-phosphate | cytosol | 5.3.1.9 | NC_004663_1_2180 or NC_004663_1_3311 or NC_004663_1_4212 | -
alpha-D-glucose 1,6-phosphomutase | Glucose-1-phosphate <=> beta-D-Glucose 6-phosphate | cytosol | 5.4.2.2 | NC_004663_1_1586 | -
D-Ribose 1,5-phosphomutase | Ribose 1-phosphate <=> ribose-5-phosphate | cytosol | 5.4.2.2 | NC_004663_1_1586 | -
alpha-D-Hexose 1-phosphate 1,6-phosphomutase | alpha-D-Hexose 1-phosphate <=> alpha-D-Hexose 6-phosphate | cytosol | 5.4.2.2 | NC_004663_1_1586 | -
1,4-alpha-glucan branching enzyme (glycogen -> bglycogen) | branching glycogen => Glycogen | cytosol | 2.4.1.18 | NC_004663_1_792 | -
1,4-alpha-glucan branching enzyme | Amylose <=> Glycogen | cytosol | 2.4.1.18 | NC_004663_1_792 | -
D-Ribose 1,5-phosphomutase | Ribose 1-phosphate <=> alpha-D-Ribose 5-phosphate | cytosol | 5.4.2.2 | NC_004663_1_1586 | -
alpha-D-Glucose 6-phosphate ketol-isomerase | 6-O-phosphonato-alpha-D-glucopyranose <=> 6-O-phosphonato-beta-D-fructofuranose | cytosol | 5.3.1.9 | NC_004663_1_2180 or NC_004663_1_3311 or NC_004663_1_4212 | -

Subsystem: starch biosynthesis